Exchange and demand reactions in Veillonella dispar
Subsystem of 39778.0 (lanl/friendlyNets), a genome-scale metabolic model of Veillonella dispar. It holds 82 reactions.

Boundary reactions, extracellular space, both ways: H+; Fumarate; Nitrite; Succinate; L-methionine R-oxide; Pb; PPi; Putrescine; Salicin; L-Proline; Na+; Cd2+; Cbl; GLUM; D-Fructose; L-Glutamate; Cu2+; Glycerol-3-phosphate; L-Leucine; D-Mannitol; Cys-Gly; Maltose; K+; Glycerol; Phosphate; L-Methionine; Zn2+; Sucrose; Dulcose; D-Methionine; L-Aspartate; N-Acetyl-D-glucosamine; L-Alanine; Gly-Cys; Ursin; XAN; Citrate; fe3; Sorbitol; D-Alanine; L-Malate; D-Mannose; Fe2+; Ornithine; L-Lysine; Mn2+; Co2+; L-Methionine S-oxide; Cl-; 2-Oxoglutarate; Hg2+; D-Glucose; Nitrate; TRHL; D-Ribose; Mg; Sulfate; L-Isoleucine; BIOT; L-Ascorbate; Vitamin B12; Uracil; L-Glutamine; L-Valine; Calomide; Ala-Ala; Oxalate; Formate; H2O; O2; CO2; Enterobactin; Fe-enterochlin.
Boundary reactions, cytosol, leaves the system: S-Adenosyl-4-methylthio-2-oxobutanoate; Biomass; glycogen(n-1).
Boundary reactions, extracellular space, enters the system: Thiamin; Ciliatine; GSH; Ca2+; Glycogen; 1,2-Diacyl-sn-glycerol dioctadecanoyl.